reduced_model_WT_P2_Bio141_with_exchange_reactions (LewisLabUCSD/iCHO3K): BIOTIN METABOLISM
Organism: an organism or community that the file does not name
12 reactions and 2 genes.

- h2o + biocyt c -> biotin + l-lysinium(1+) in the nucleus. biotinidase (biotin), nuclear (EC 3.5.1.12), encoded by Btd.
- h2o + biocyt c -> l-lysinium(1+) + biotin in the extracellular space. biotinidase (biotin), extracellular (EC 3.5.1.12), encoded by Btd.
- h2o + holocarboxylase (biotin covalent bound to lys residue of apoc) -> biocyt c + apocarboxlase (no lys residue) in the cytosol. proteolysis of apoC-Lys-btn, no gene assigned.
- l-lysinium(1+) + apocarboxlase (no lys residue) -> proton + h2o + apocarboxylase (lys residue) in the cytosol. Apocarboxylase formation, no gene assigned.
- apocarboxylase (lys residue) + biotinyl 5 amp c20h27n7o9ps -> amp c10h12n5o7p + proton + holocarboxylase (biotin covalent bound to lys residue of apoc) in the cytosol. holocarboxylase synthestase (biotin protein ligase), encoded by Hlcs.
- h2o + biocyt c -> l-lysinium(1+) + biotin in the cytosol. biotinidase (biotin) (EC 3.5.1.12), encoded by Btd.
- atp c10h12n5o13p3 + proton + biotin -> diphosphate + biotinyl 5 amp c20h27n7o9ps in the cytosol. biotin-[acetyl-CoA-carboxylase] ligase (EC 6.2.1.11, 6.3.4.10, 6.3.4.11), encoded by Hlcs.
- h2o + holocarboxylase (biotin covalent bound to lys residue of apoc) -> apocarboxlase (no lys residue) + biocyt c in the mitochondrion. proteolysis of apoC-Lys-btn, mitochondrial, no gene assigned.
- l-lysinium(1+) + apocarboxlase (no lys residue) -> h2o + proton + apocarboxylase (lys residue) in the mitochondrion. Apocarboxylase formation, mitochondrial, no gene assigned.
- apocarboxylase (lys residue) + biotinyl 5 amp c20h27n7o9ps -> proton + amp c10h12n5o7p + holocarboxylase (biotin covalent bound to lys residue of apoc) in the mitochondrion. holocarboxylase synthestase (biotin protein ligase), mitochondrial, encoded by Hlcs.
- h2o + biocyt c -> biotin + l-lysinium(1+) in the mitochondrion. biotinidase (biotin), mitochondrial (EC 3.5.1.12), encoded by Btd.
- proton + atp c10h12n5o13p3 + biotin -> diphosphate + biotinyl 5 amp c20h27n7o9ps in the mitochondrion. biotin-[acetyl-CoA-carboxylase] ligase, mitochondrial (EC 6.2.1.11, 6.3.4.10, 6.3.4.11), encoded by Hlcs.